Tyrosine metabolism in an organism or community that the file does not name
Subsystem of S52_minglc_871_04-11-2021 (andreas-wagner-uzh/community-assembly-2022), a genome-scale metabolic model of an organism or community that the file does not name. It holds 11 reactions.
The model file names no subsystems; reactions are grouped by the subsystem or pathway that their identifiers have in BiGG, VMH, KEGG or MetaCyc, so a group may be only a fragment of its pathway.

- O2 + 2 L-Dopa -> 2 H2O + 2 Dopaquinone in the cytosol. 1,2-Benzenediol:oxygen oxidoreductase, no gene assigned.
- H2O + NADP + 3,4-Dihydroxymandelaldehyde <-> NADPH + H+ + Dihydroxymandelic acid in the cytosol. 3,4-Dihydroxymandelaldehyde:NADP+ oxidoreductase, no gene assigned.
- H2O + Fumarylacetoacetate -> fum + acac in the cytosol. 4-Fumarylacetoacetate fumarylhydrola, no gene assigned.
- H2O + NADP + 4-Hydroxyphenylacetaldehyde <-> NADPH + H+ + 4-Hydroxyphenylacetate in the cytosol. 4-Hydroxyphenylacetaldehyde:NADP+ oxidoreductase, no gene assigned.
- NADH + O2 + H+ + 4-Hydroxyphenylacetate -> H2O + NAD + Homoprotocatechuate in the cytosol. 4-hydroxyphenylacetate,NADH:oxygen oxidoreductase (3-hydroxylating), no gene assigned.
- O2 + 2 p-hydroxyphenylpyruvate -> 2 CO2 + 2 4-Hydroxyphenylacetate in the cytosol. 4-Hydroxyphenylpyruvate:oxygen oxidoreductase (decarboxylating), no gene assigned.
- H2O + L-Tyrosine <-> NH3 + Pyruvate + Phenol in the cytosol. L-Tyrosine phenol-lyase (deaminating), no gene assigned.
- NADH + O2 + H+ + 3-Hydroxyphenylacetate -> H2O + NAD + Homoprotocatechuate in the cytosol. 3-Hydroxyphenylacetate,NADH:oxygen oxidoreductase (3-hydroxylating), no gene assigned.
- L-Dopa -> CO2 + dopa in the cytosol. 3-Hydroxy-L-tyrosine carboxy-lyase, no gene assigned.
- H2O + 2-Hydroxyhepta-2,4-dienedioate -> 2,4-Dihydroxyhept-2-enedioate in the cytosol. 2,4-dihydroxyhept-2-enedioate hydro-lyase, no gene assigned.
- Gentisate <-> CO2 + Quinol in the cytosol. Gentisate carboxy-lyase, no gene assigned.